A KEGG organism pathway
Organism: Mycobacterium canettii CIPT 140010059 (Prokaryotes > Bacteria > Actinomycetota > Mycobacterium)
Genes are placed on KEGG's reference pathway by orthology. The organism may not use every step.
Only part of this genome's gene assignments is listed here.

Reaction sequence 1:
(1) L-Aspartate => 4-Phospho-L-aspartate. ATP + L-Aspartate <=> ADP + 4-Phospho-L-aspartate (R00480, EC 2.7.2.4). Catalysed by aspartate kinase: ask (MCAN_37311).
(2) 4-Phospho-L-aspartate => L-Aspartate 4-semialdehyde. L-Aspartate 4-semialdehyde + Orthophosphate + NADP+ <=> 4-Phospho-L-aspartate + NADPH + H+ (R02291, EC 1.2.1.11). Catalysed by aspartate-semialdehyde dehydrogenase: asd (MCAN_37301).
(3) L-Aspartate 4-semialdehyde <=> L-Homoserine. L-Homoserine + NAD+ <=> L-Aspartate 4-semialdehyde + NADH + H+ (R01773, EC 1.1.1.3). Catalysed by homoserine dehydrogenase: thrA (MCAN_13111). Alternatively: L-Homoserine + NADP+ <=> L-Aspartate 4-semialdehyde + NADPH + H+ (R01775, EC 1.1.1.3). Catalysed by homoserine dehydrogenase: thrA.
(4) L-Homoserine => O-Phospho-L-homoserine. ATP + L-Homoserine <=> ADP + O-Phospho-L-homoserine (R01771, EC 2.7.1.39). Catalysed by homoserine kinase: thrB (MCAN_13131).
(5) O-Phospho-L-homoserine => L-Threonine. O-Phospho-L-homoserine + H2O <=> L-Threonine + Orthophosphate (R01466, EC 4.2.3.1). Catalysed by threonine synthase: thrC (MCAN_13121).

Reaction sequence 2:
(1) 3-Phospho-D-glycerate <=> 3-Phosphonooxypyruvate. 3-Phospho-D-glycerate + NAD+ <=> 3-Phosphonooxypyruvate + NADH + H+ (R01513, EC 1.1.1.95). Catalysed by D-3-phosphoglycerate dehydrogenase / 2-oxoglutarate reductase: serA2 (MCAN_07331), serA1 (MCAN_30181).
(2) 3-Phosphonooxypyruvate <=> O-Phospho-L-serine. O-Phospho-L-serine + 2-Oxoglutarate <=> 3-Phosphonooxypyruvate + L-Glutamate (R04173, EC 2.6.1.52). Catalysed by phosphoserine aminotransferase: serC (MCAN_08851).
(3) O-Phospho-L-serine => L-Serine. O-Phospho-L-serine + H2O <=> L-Serine + Orthophosphate (R00582, EC 3.1.3.3). Catalysed by phosphoserine phosphatase: serB2 (MCAN_30671).

Reaction sequence 3:
(1) Glycine + Lipoylprotein <=> [Protein]-S8-aminomethyldihydrolipoyllysine + CO2 (R03425, EC 1.4.4.2). Catalysed by glycine cleavage system P protein (glycine dehydrogenase): gcvB (MCAN_18471).
(2) [Protein]-S8-aminomethyldihydrolipoyllysine + Tetrahydrofolate <=> Dihydrolipoylprotein + 5,10-Methylenetetrahydrofolate + Ammonia (R04125, EC 2.1.2.10). Catalysed by glycine cleavage system T protein (aminomethyltransferase): gcvT (MCAN_22331).
(3) Dihydrolipoylprotein => Lipoylprotein. Dihydrolipoylprotein + NAD+ <=> Lipoylprotein + NADH + H+ (R03815, EC 1.8.1.4). Catalysed by dihydrolipoyl dehydrogenase: lpd (MCAN_04611).
(4) From the substrate of step 2: Glycine + Tetrahydrofolate => Ammonia + 5,10-Methylenetetrahydrofolate. Glycine + Tetrahydrofolate + NAD+ <=> 5,10-Methylenetetrahydrofolate + Ammonia + CO2 + NADH + H+ (R01221, EC 1.4.1.27). Catalysed by glycine cleavage system P protein (glycine dehydrogenase): gcvB; dihydrolipoyl dehydrogenase: lpd; glycine cleavage system T protein (aminomethyltransferase): gcvT; glycine cleavage system H protein: gcvH (MCAN_18411).

Further reactions:
* Glycine <=> L-Serine. 5,10-Methylenetetrahydrofolate + Glycine + H2O <=> Tetrahydrofolate + L-Serine (R00945, EC 2.1.2.1). Catalysed by glycine hydroxymethyltransferase: glyA2 (MCAN_00701), glyA1 (MCAN_11021).
* L-Serine => Pyruvate. L-Serine <=> Pyruvate + Ammonia (R00220, EC 4.3.1.17, 4.3.1.19). Catalysed by L-serine dehydratase: sdaA (MCAN_00691); threonine dehydratase: ilvA (MCAN_15811).
* L-Serine + L-Homocysteine => L-Cystathionine. L-Serine + L-Homocysteine <=> L-Cystathionine + H2O (R01290, EC 4.2.1.22). Catalysed by cystathionine beta-synthase: cbs (MCAN_10831).
* Glycine => Glyoxylate. Glycine + H2O + Oxygen <=> Glyoxylate + Ammonia + Hydrogen peroxide (R00366, EC 1.4.3.3). Catalysed by D-amino-acid oxidase: aao (MCAN_19211).
* Aminoacetone => Methylglyoxal. Aminoacetone + H2O + Oxygen <=> Methylglyoxal + Ammonia + Hydrogen peroxide (R02529, EC 1.4.3.4). Catalysed by monoamine oxidase: aofH (MCAN_31851).
* L-Threonine => 2-Oxobutanoate. L-Threonine <=> 2-Oxobutanoate + Ammonia (R00996, EC 4.3.1.19). Catalysed by threonine dehydratase: ilvA.
* L-Serine => L-Cysteine. L-Serine + Hydrogen sulfide <=> L-Cysteine + H2O (R00891, EC 4.2.1.22). Catalysed by cystathionine beta-synthase: cbs.
* L-Serine => Phosphatidylserine. CDP-diacylglycerol + L-Serine <=> CMP + Phosphatidylserine (R01800, EC 2.7.8.8). Catalysed by CDP-diacylglycerol---serine O-phosphatidyltransferase: pssA (MCAN_04341).
* L-Serine => L-Tryptophan. L-Serine + Indoleglycerol phosphate <=> L-Tryptophan + D-Glyceraldehyde 3-phosphate + H2O (R02722, EC 4.2.1.20). Catalysed by tryptophan synthase alpha chain: trpA (MCAN_16211); tryptophan synthase beta chain: trpB (MCAN_16201).
* D-Glycerate => 2-Phospho-D-glycerate. D-Glycerate + ATP <=> 2-Phospho-D-glycerate + ADP (R08572, EC 2.7.1.165). Catalysed by glycerate 2-kinase: MCAN_22271.
* 2-Phospho-D-glycerate <=> 3-Phospho-D-glycerate (R01518, EC 5.4.2.11). Catalysed by 2,3-bisphosphoglycerate-dependent phosphoglycerate mutase: gpm1 (MCAN_04891).

Name of this pathway: Glycine, serine and threonine metabolism - Mycobacterium canettii CIPT 140010059
KEGG pathway mce00260
Class: Metabolism > Amino acid metabolism

Modules complete in this genome:
* Serine biosynthesis, glycerate-3P => serine (M00020)
* Threonine biosynthesis, aspartate => homoserine => threonine (M00018)
* Glycine cleavage system (M00621)
